Organism: Saccharomyces cerevisiae S288C
Source: YMDB

## Reactions of these enzymes among the pathway's metabolites
1. PA(14:1(11Z)/18:1(11Z)) + Hydrogen Ion + Cytidine triphosphate => Pyrophosphate + CDP-DG(14:1(11Z)/18:1(11Z)); enzyme: Phosphatidate cytidylyltransferase (CDS1), Phosphatidate cytidylyltransferase, mitochondrial (TAM41)
2. CDP-DG(14:1(11Z)/18:1(11Z)) + Glycerol 3-phosphate => PGP(14:1(11Z)/18:1(11Z)) + Hydrogen Ion + Cytidine monophosphate; enzyme: CDP-diacylglycerol--glycerol-3-phosphate 3-phosphatidyltransferase (PGS1)
3. PGP(14:1(11Z)/18:1(11Z)) + Water => Phosphate + PG(14:1(11Z)/18:1(11Z)); enzyme: Phosphatidylglycerophosphatase GEP4, mitochondrial (GEP4)
4. PG(14:1(11Z)/18:1(11Z)) + CDP-DG(16:0/16:0) => Cytidine monophosphate + Hydrogen Ion + CL(14:1(11Z)/18:1(11Z)/18:1(9Z)/22:1(11Z)); enzyme: Cardiolipin synthase (CRD1)
5. CL(14:1(11Z)/18:1(11Z)/18:1(9Z)/22:1(11Z)) => 1-MLCL(0:0/16:0/16:0/16:0); enzyme: Cld1p (N1P9W4)
6. 2-MLCL(16:0/16:0/16:0/0:0) => CL(14:1(11Z)/18:1(11Z)/18:1(9Z)/22:1(11Z)); enzyme: Taz1p (N1NWI7)

## Proteins
Probable 1-acyl-sn-glycerol-3-phosphate acyltransferase (SLC1, YDL052C, P33333); Glycerol-3-phosphate O-acyltransferase 1 (GPT1, YBL011W, P32784); Glycerol-3-phosphate O-acyltransferase 2 (GPT2, YKR067W, P36148); Lysophospholipid acyltransferase (ALE1, YOR175C, Q08548); CDP-diacylglycerol--glycerol-3-phosphate 3-phosphatidyltransferase (PGS1, YCL004W, P25578); Phosphatidate cytidylyltransferase (CDS1, YBR029C, P38221); Cardiolipin synthase (CRD1, YDL142C, Q07560); Lipase 5 (TGL5, YOR081C, Q12043); Lipase 4 (TGL4, YKR089C, P36165); Phosphatidylglycerophosphatase GEP4, mitochondrial (GEP4, YHR100C, P38812); Taz1p (N1NWI7); Cld1p (N1P9W4); Mitochondrial distribution and morphology protein 35 (MDM35, YKL053C-A, O60200); Mitochondrial distribution and morphology protein 10 (MDM10, YAL010C, P18409); Maintenance of mitochondrial morphology protein 1 (MMM1, YLL006W, P41800); Mitochondrial distribution and morphology protein 34 (MDM34, YGL219C, P53083); Phosphatidate cytidylyltransferase, mitochondrial (TAM41, YGR046W, P53230); Protein UPS1, mitochondrial (UPS1, YLR193C, Q05776); Lysophosphatidic acid:oleoyl-CoA acyltransferase 1 (LOA1, YPR139C, Q06508); Mitochondrial distribution and morphology protein 12 (MDM12, YOL009C, Q92328)

## Metabolites
Coenzyme A; Glycerol 3-phosphate; Pyrophosphate; LPA(16:0/0:0); Cytidine triphosphate; Palmityl-CoA; Dihydroxyacetone phosphate; Cytidine monophosphate; NADPH; NADP; hexadec-2-enoyl-CoA; palmitoyl-CoA; hydron; water; phosphate; PA(16:0/16:1(9Z)); CL(14:1(11Z)/18:1(11Z)/18:1(9Z)/22:1(11Z)); 1-MLCL(0:0/16:0/16:0/16:0); 2-MLCL(16:0/16:0/16:0/0:0); CDP-DG(14:1(11Z)/18:1(11Z)); CDP-DG(16:0/16:0); PA(14:1(11Z)/18:1(11Z)); PGP(14:1(11Z)/18:1(11Z)); PG(14:1(11Z)/18:1(11Z)); Glycerone phosphate

Pathway: Cardiolipin Biosynthesis CL(14:1(11Z)/18:1(11Z)/18:1(9Z)/22:1(11Z)) (PW010287)